A KEGG organism pathway
Organism: Bacteroides mucinivorans CG01
Genes are placed on KEGG's reference pathway by orthology. The organism may not use every step.
Only part of this genome's gene assignments is listed here.

## Reaction sequence 1 (genes listed for only part of it)
1) 5-Phospho-alpha-D-ribose 1-diphosphate <=> 1-(5-Phospho-D-ribosyl)-ATP. Reaction R01071.
2) 1-(5-Phospho-D-ribosyl)-ATP <=> Phosphoribosyl-AMP. Reaction R04035.
3) Phosphoribosyl-AMP <=> 5-(5-Phospho-D-ribosylaminoformimino)-1-(5-phosphoribosyl)-imidazole-4-carboxamide. Reaction R04037.
4) 5-(5-Phospho-D-ribosylaminoformimino)-1-(5-phosphoribosyl)-imidazole-4-carboxamide <=> N-(5'-Phospho-D-1'-ribulosylformimino)-5-amino-1-(5''-phospho-D-ribosyl)-4-imidazolecarboxamide. Reaction R04640.
5) N-(5'-Phospho-D-1'-ribulosylformimino)-5-amino-1-(5''-phospho-D-ribosyl)-4-imidazolecarboxamide <=> D-erythro-1-(Imidazol-4-yl)glycerol 3-phosphate. Reaction R04558.
6) D-erythro-1-(Imidazol-4-yl)glycerol 3-phosphate <=> 3-(Imidazol-4-yl)-2-oxopropyl phosphate. D-erythro-1-(Imidazol-4-yl)glycerol 3-phosphate <=> 3-(Imidazol-4-yl)-2-oxopropyl phosphate + H2O (R03457, EC 4.2.1.19). Catalysed by imidazoleglycerol-phosphate dehydratase / histidinol-phosphatase: hisB (VCM39_14360).
7) 3-(Imidazol-4-yl)-2-oxopropyl phosphate <=> L-Histidinol phosphate. L-Histidinol phosphate + 2-Oxoglutarate <=> 3-(Imidazol-4-yl)-2-oxopropyl phosphate + L-Glutamate (R03243, EC 2.6.1.9). Catalysed by histidinol-phosphate aminotransferase: hisC (VCM39_14365).
8) L-Histidinol phosphate <=> L-Histidinol. L-Histidinol phosphate + H2O <=> L-Histidinol + Orthophosphate (R03013, EC 3.1.3.15). Catalysed by imidazoleglycerol-phosphate dehydratase / histidinol-phosphatase: hisB.
9) L-Histidinol <=> L-Histidinal. L-Histidinol + NAD+ <=> L-Histidinal + NADH + H+ (R03012, EC 1.1.1.23). Catalysed by histidinol dehydrogenase: hisD (VCM39_14370).
10) L-Histidinal <=> L-Histidine. L-Histidinal + H2O + NAD+ <=> L-Histidine + NADH + H+ (R01163, EC 1.1.1.23). Catalysed by histidinol dehydrogenase: hisD.

## Further reactions
- Pyruvate <=> (S)-2-Acetolactate. (S)-2-Acetolactate + CO2 <=> 2 Pyruvate (R00226, EC 2.2.1.6). Catalysed by acetolactate synthase I/III small subunit: ilvN (VCM39_17360).
- 2-Oxobutanoate <=> (S)-2-Aceto-2-hydroxybutanoate. Pyruvate + 2-Oxobutanoate <=> (S)-2-Aceto-2-hydroxybutanoate + CO2 (R08648, EC 2.2.1.6). Catalysed by acetolactate synthase I/III small subunit: ilvN.
- L-Glutamate <=> L-Glutamyl-tRNA(Glu). tRNA(Glu) + L-Glutamate + ATP <=> L-Glutamyl-tRNA(Glu) + Diphosphate + AMP (R05578, EC 6.1.1.17). Catalysed by glutamyl-tRNA synthetase: gltX (VCM39_02225).
- Hydroxypyruvate <=> D-Glycerate. D-Glycerate + NAD+ <=> Hydroxypyruvate + NADH + H+ (R01388, EC 1.1.1.29). Catalysed by glycerate dehydrogenase: VCM39_11800.
- Glycine <=> Ammonia. Glycine + Tetrahydrofolate + NAD+ <=> 5,10-Methylenetetrahydrofolate + Ammonia + CO2 + NADH + H+ (R01221, EC 1.4.1.27). Catalysed by dihydrolipoyl dehydrogenase: lpdA (VCM39_13895), lpdA (VCM39_22475); glycine cleavage system T protein (aminomethyltransferase): gcvT (VCM39_15530).
- L-Methionine <=> S-Adenosyl-L-methionine. Orthophosphate + Diphosphate + S-Adenosyl-L-methionine <=> ATP + L-Methionine + H2O (R00177, EC 2.5.1.6). Catalysed by S-adenosylmethionine synthetase: metK (VCM39_22080).
- L-Aspartate <=> 4-Phospho-L-aspartate. ATP + L-Aspartate <=> ADP + 4-Phospho-L-aspartate (R00480, EC 2.7.2.4). Catalysed by bifunctional aspartokinase / homoserine dehydrogenase 1: thrA (VCM39_18915).
- (2S,4S)-4-Hydroxy-2,3,4,5-tetrahydrodipicolinate <=> 2,3,4,5-Tetrahydrodipicolinate. 2,3,4,5-Tetrahydrodipicolinate + NAD+ + H2O <=> (2S,4S)-4-Hydroxy-2,3,4,5-tetrahydrodipicolinate + NADH + H+ (R04198, EC 1.17.1.8). Catalysed by 4-hydroxy-tetrahydrodipicolinate reductase: dapB (VCM39_21610).
- (2S,4S)-4-Hydroxy-2,3,4,5-tetrahydrodipicolinate <=> 2,3,4,5-Tetrahydrodipicolinate. 2,3,4,5-Tetrahydrodipicolinate + NADP+ + H2O <=> (2S,4S)-4-Hydroxy-2,3,4,5-tetrahydrodipicolinate + NADPH + H+ (R04199, EC 1.17.1.8). Catalysed by 4-hydroxy-tetrahydrodipicolinate reductase: dapB.
- LL-2,6-Diaminoheptanedioate <=> meso-2,6-Diaminoheptanedioate (R02735, EC 5.1.1.7). Catalysed by diaminopimelate epimerase: dapF (VCM39_12820).
- 2-Dehydro-3-deoxy-D-arabino-heptonate 7-phosphate <=> 3-Dehydroquinate. 2-Dehydro-3-deoxy-D-arabino-heptonate 7-phosphate <=> 3-Dehydroquinate + Orthophosphate (R03083, EC 4.2.3.4). Catalysed by 3-dehydroquinate synthase: aroB (VCM39_18365).
- L-Serine <=> O-Acetyl-L-serine. L-Serine + Acetyl-CoA <=> O-Acetyl-L-serine + CoA (R00586, EC 2.3.1.30). Catalysed by serine O-acetyltransferase: epsC (VCM39_21905).
- N-(L-Arginino)succinate <=> L-Arginine. N-(L-Arginino)succinate <=> Fumarate + L-Arginine (R01086, EC 4.3.2.1). Catalysed by argininosuccinate lyase: argH (VCM39_19745).
- L-Aspartate <=> beta-Alanine. L-Aspartate <=> beta-Alanine + CO2 (R00489, EC 4.1.1.11). Catalysed by aspartate 1-decarboxylase: panD (VCM39_16960).
- (R)-Pantoate + beta-Alanine <=> Pantothenate. ATP + (R)-Pantoate + beta-Alanine <=> AMP + Diphosphate + Pantothenate (R02473, EC 6.3.2.1). Catalysed by pantoate--beta-alanine ligase: panC (VCM39_16965).
- L-Aspartate 4-semialdehyde <=> L-Homoserine. L-Homoserine + NAD+ <=> L-Aspartate 4-semialdehyde + NADH + H+ (R01773, EC 1.1.1.3). Catalysed by bifunctional aspartokinase / homoserine dehydrogenase 1: thrA.
- L-Aspartate 4-semialdehyde <=> L-Homoserine. L-Homoserine + NADP+ <=> L-Aspartate 4-semialdehyde + NADPH + H+ (R01775, EC 1.1.1.3). Catalysed by bifunctional aspartokinase / homoserine dehydrogenase 1: thrA.
- Phenylpyruvate <=> L-Phenylalanine. L-Phenylalanine + 2-Oxoglutarate <=> Phenylpyruvate + L-Glutamate (R00694, EC 2.6.1.9). Catalysed by histidinol-phosphate aminotransferase: hisC.
- Acetyl-CoA <=> Malonyl-CoA. ATP + Acetyl-CoA + HCO3- <=> ADP + Orthophosphate + Malonyl-CoA (R00742, EC 6.4.1.2). Catalysed by acetyl-CoA carboxylase, biotin carboxylase subunit: accC (VCM39_05165), accC (VCM39_20300).
- Pyruvate <=> Phosphoenolpyruvate. ATP + Pyruvate <=> ADP + Phosphoenolpyruvate (R00200, EC 2.7.1.40). Catalysed by pyruvate kinase: pyk (VCM39_01010).
- Pyruvate <=> Acetyl-CoA. Pyruvate + CoA + NAD+ <=> Acetyl-CoA + CO2 + NADH + H+ (R00209, EC 1.2.1.104). Catalysed by dihydrolipoyl dehydrogenase: lpdA.
- Pyruvate <=> Acetyl-CoA. 2 Reduced ferredoxin + Acetyl-CoA + CO2 + 2 H+ <=> 2 Oxidized ferredoxin + Pyruvate + CoA (R01196, EC 1.2.7.1). Catalysed by pyruvate-ferredoxin/flavodoxin oxidoreductase: nifJ (VCM39_05750).
- L-Tyrosine <=> 3-(4-Hydroxyphenyl)pyruvate. L-Tyrosine + 2-Oxoglutarate <=> 3-(4-Hydroxyphenyl)pyruvate + L-Glutamate (R00734, EC 2.6.1.9). Catalysed by histidinol-phosphate aminotransferase: hisC.
- 2-Oxoglutarate <=> Succinyl-CoA. 2-Oxoglutarate + CoA + NAD+ <=> Succinyl-CoA + CO2 + NADH + H+ (R08549, EC 1.2.1.105). Catalysed by dihydrolipoyl dehydrogenase: lpdA.
- L-Glutamate <=> L-Glutamyl 5-phosphate. ATP + L-Glutamate <=> ADP + L-Glutamyl 5-phosphate (R00239, EC 2.7.2.11). Catalysed by glutamate 5-kinase: proB (VCM39_19830).
- N-Acetyl-L-glutamate <=> N-Acetyl-L-glutamate 5-phosphate. ATP + N-Acetyl-L-glutamate <=> ADP + N-Acetyl-L-glutamate 5-phosphate (R02649, EC 2.7.2.8). Catalysed by acetylglutamate kinase: argB (VCM39_21015).
- L-Serine <=> O-Phospho-L-serine. O-Phospho-L-serine + H2O <=> L-Serine + Orthophosphate (R00582, EC 3.1.3.3). Catalysed by phosphoserine phosphatase: serB (VCM39_09945).
- O-Phospho-L-serine <=> 3-Phosphonooxypyruvate. O-Phospho-L-serine + 2-Oxoglutarate <=> 3-Phosphonooxypyruvate + L-Glutamate (R04173, EC 2.6.1.52). Catalysed by phosphoserine aminotransferase: serC (VCM39_11105).
- 2-Phospho-D-glycerate <=> 3-Phospho-D-glycerate (R01518, EC 5.4.2.11). Catalysed by 2,3-bisphosphoglycerate-dependent phosphoglycerate mutase: gpmA (VCM39_06150).
- Ammonia <=> L-Glutamine. L-Glutamine + H2O <=> L-Glutamate + Ammonia (R00256, EC 3.5.1.2). Catalysed by glutaminase: glsA (VCM39_19425).
- N-Acetyl-L-glutamate 5-semialdehyde <=> N-Acetyl-L-glutamate 5-phosphate. N-Acetyl-L-glutamate 5-semialdehyde + Orthophosphate + NADP+ <=> N-Acetyl-L-glutamate 5-phosphate + NADPH + H+ (R03443, EC 1.2.1.38). Catalysed by N-acetyl-gamma-glutamyl-phosphate reductase: argC (VCM39_19630).
- D-Fructose 6-phosphate <=> D-Fructose 1,6-bisphosphate. ATP + D-Fructose 6-phosphate <=> ADP + D-Fructose 1,6-bisphosphate (R00756, EC 2.7.1.11). Catalysed by 6-phosphofructokinase 1: pfkA (VCM39_17320).
- D-Glyceraldehyde 3-phosphate <=> Glycerone phosphate (R01015, EC 5.3.1.1). Catalysed by triosephosphate isomerase (TIM): tpiA (VCM39_04250).
- D-Glyceraldehyde 3-phosphate <=> 3-Phospho-D-glyceroyl phosphate. D-Glyceraldehyde 3-phosphate + Orthophosphate + NAD+ <=> 3-Phospho-D-glyceroyl phosphate + NADH + H+ (R01061, EC 1.2.1.12). Catalysed by glyceraldehyde 3-phosphate dehydrogenase (phosphorylating): gap (VCM39_17135).
- 2-Oxoadipate <=> Glutaryl-CoA. 2-Oxoadipate + CoA + NAD+ <=> Glutaryl-CoA + CO2 + NADH + H+ (R01933, EC 1.2.1.-). Catalysed by dihydrolipoyl dehydrogenase: lpdA.
- Isocitrate <=> Oxalosuccinate. Isocitrate + NADP+ <=> Oxalosuccinate + NADPH + H+ (R01899, EC 1.1.1.42). Catalysed by isocitrate dehydrogenase: icd (VCM39_17330).
- Oxalosuccinate <=> 2-Oxoglutarate. Oxalosuccinate <=> 2-Oxoglutarate + CO2 (R00268, EC 1.1.1.42). Catalysed by isocitrate dehydrogenase: icd.
- 6-Phospho-D-gluconate <=> D-Ribulose 5-phosphate. 6-Phospho-D-gluconate + NADP+ <=> D-Ribulose 5-phosphate + CO2 + NADPH + H+ (R01528, EC 1.1.1.44). Catalysed by 6-phosphogluconate dehydrogenase: gnd (VCM39_12225).
- 6-Phospho-D-gluconate <=> D-Ribulose 5-phosphate. 6-Phospho-D-gluconate + NAD+ <=> D-Ribulose 5-phosphate + CO2 + NADH + H+ (R10221, EC 1.1.1.343). Catalysed by 6-phosphogluconate dehydrogenase: gnd.
- Starch <=> D-Glucose 1-phosphate. Starch + Orthophosphate <=> Amylose + D-Glucose 1-phosphate (R02111, EC 2.4.1.1). Catalysed by pullulanase: pulA (VCM39_06135).
- Xanthosine 5'-phosphate <=> Xanthine. Xanthosine 5'-phosphate + Diphosphate <=> Xanthine + 5-Phospho-alpha-D-ribose 1-diphosphate (R02142, EC 2.4.2.22, 2.4.2.8). Catalysed by hypoxanthine phosphoribosyltransferase: hpt (VCM39_16280); xanthine phosphoribosyltransferase: xpt (VCM39_13600).
- Xanthosine 5'-phosphate <=> Xanthosine. Xanthosine 5'-phosphate + H2O <=> Xanthosine + Orthophosphate (R02719, EC 3.1.3.5). Catalysed by 5'/3'-nucleotidase: surE (VCM39_18240).
- Sulfate <=> Adenylyl sulfate. ATP + Sulfate <=> Diphosphate + Adenylyl sulfate (R00529, EC 2.7.7.4). Catalysed by sulfate adenylyltransferase subunit 2: cysD (VCM39_13715).
- L-Asparagine <=> L-Aspartate. ATP + L-Aspartate + L-Glutamine + H2O <=> AMP + Diphosphate + L-Asparagine + L-Glutamate (R00578, EC 6.3.5.4). Catalysed by asparagine synthase (glutamine-hydrolysing): asnB (VCM39_12805).
- 5-Phosphoribosylamine <=> 5'-Phosphoribosylglycinamide. ATP + 5-Phosphoribosylamine + Glycine <=> ADP + Orthophosphate + 5'-Phosphoribosylglycinamide (R04144, EC 6.3.4.13). Catalysed by phosphoribosylamine---glycine ligase: purD (VCM39_21920).
- 5'-Phosphoribosyl-N-formylglycinamide <=> 2-(Formamido)-N1-(5'-phosphoribosyl)acetamidine. ATP + 5'-Phosphoribosyl-N-formylglycinamide + L-Glutamine + H2O <=> ADP + Orthophosphate + 2-(Formamido)-N1-(5'-phosphoribosyl)acetamidine + L-Glutamate (R04463, EC 6.3.5.3). Catalysed by phosphoribosylformylglycinamidine synthase: purL (VCM39_05820).
- Enzyme N6-(dihydrolipoyl)lysine + NAD+ <=> Enzyme N6-(lipoyl)lysine + NADH + H+ (R07618, EC 1.8.1.4). Catalysed by dihydrolipoyl dehydrogenase: lpdA.

## Other genes on the map
- ppdK (VCM39_08920): pyruvate, orthophosphate dikinase [K01006; EC 2.7.9.1]

The pathway described above: Biosynthesis of secondary metabolites - Bacteroides mucinivorans CG01
KEGG pathway bmuc01110
Class: Pathway map

## Modules complete in this genome
- Histidine biosynthesis, PRPP => histidine (M00026)
